tetrahydromonapterin biosynthesis in an organism or community that the file does not name
Subsystem of GCA_003697165.2 (dienerlab/2026_strain_course), a genome-scale metabolic model of an organism or community that the file does not name. It holds 6 reactions and 2 genes.

1. GTP 7,8-8,9-dihydrolase (rxn00299_c0), EC 3.5.4.16
   H2O + GTP -> 2 H+ + Formate + 7,8-Dihydroneopterin 3'-triphosphate  (cytosol)
   Genes: CP033092_2_1685

2. formamidopyrimidine nucleoside triphosphate amidohydrolase (rxn03419_c0), EC 3.5.4.16
   H2O + Formamidopyrimidine nucleoside triphosphate <-> H+ + Formate + 2,5-Diaminopyrimidine nucleoside triphosphate  (cytosol)
   Genes: CP033092_2_1685

3. 2,5-Diaminopyrimidine nucleoside triphosphate mutase (rxn03421_c0), EC 3.5.4.16
   2,5-Diaminopyrimidine nucleoside triphosphate <-> 2,5-Diamino-6-(5'-triphosphoryl-3',4'-trihydroxy-2'-oxopentyl)- amino-4-oxopyrimidine  (cytosol)
   Genes: CP033092_2_1685

4. 2-Amino-4-hydroxy-6-(erythro-1,2,3-trihydroxypropyl) dihydropteridine triphosphate hydrolase (rxn03174_c0), EC 3.5.4.16
   2,5-Diamino-6-(5'-triphosphoryl-3',4'-trihydroxy-2'-oxopentyl)- amino-4-oxopyrimidine -> H2O + 7,8-Dihydroneopterin 3'-triphosphate  (cytosol)
   Genes: CP033092_2_1685

5. dihydroneopterin triphosphate 2'-epimerase (rxn08341_c0), EC 5.1.99.7
   7,8-Dihydroneopterin 3'-triphosphate <-> dihydromonapterin-triphosphate  (cytosol)
   Genes: CP033092_2_1538

6. GTP 8,9-hydrolase (rxn00302_c0), EC 3.5.4.16
   H2O + GTP -> H+ + Formamidopyrimidine nucleoside triphosphate  (cytosol)
   Genes: CP033092_2_1685